D-galactonate degradation in an organism or community that the file does not name
Subsystem of output_orthofinder_from_IAI1 (PaulineGHG/aucomana), a genome-scale metabolic model of an organism or community that the file does not name. It holds 3 reactions and 4 genes.

- D-galactonate => H2O + 2-dehydro-3-deoxy-D-galactonate in the cytosol. galactonate dehydratase, encoded by LF82_0473.
- 2-dehydro-3-deoxy-D-galactonate + ATP => H+ + 2-dehydro-3-deoxy-D-galactonate 6-phosphate + ADP in the cytosol. 2-oxo-3-deoxygalactonate kinase, encoded by LF82_0474.
- 2-dehydro-3-deoxy-D-galactonate 6-phosphate <=> D-glyceraldehyde 3-phosphate + pyruvate in the cytosol. 2-oxo-3-deoxygalactonate 6-phosphate aldolase, encoded by LF82_599 and LF82_0472.